Valine, leucine, and isoleucine metabolism in an organism or community that the file does not name
Subsystem of SRR9219907.asm1 (Gibbons-Lab/2021_microbiome_course_data), a genome-scale metabolic model of an organism or community that the file does not name. It holds 23 reactions and 32 genes.
The model file names no subsystems; reactions are grouped by the subsystem or pathway that their identifiers have in BiGG, VMH, KEGG or MetaCyc, so a group may be only a fragment of its pathway.

1. L 3 aminoisobutyrate transaminase
   L-Alanine + (S)-Methylmalonate semialdehyde ⇌ L-3-Amino-isobutanoate + Pyruvate  (cytosol)
   Genes: k141_35_32

2. 2-aceto-2-hydroxybutanoate synthase, EC 2.2.1.6
   2-Oxobutanoate + H+ + Pyruvate → (S)-2-Aceto-2-hydroxybutanoate + CO2  (cytosol)
   Genes: k141_113_59 or k141_113_60 or k141_179_87 or k141_716_4 or (k141_113_59 and k141_113_60) or (k141_113_59 and k141_179_87) or (k141_113_59 and k141_716_4) or (k141_113_59 and k141_948_34) or (k141_716_4 and k141_716_5) or (k141_996_76 and k141_996_77)

3. Ketol-acid reductoisomerase (2-Acetolactate), EC 1.1.1.86
   (S)-2-Aceto-2-hydroxybutanoate + H+ + NADPH ⇌ (R)-2,3-Dihydroxy-3-methylpentanoate + NADP+  (cytosol)
   Genes: k141_716_10

4. Dihydroxy-acid dehydratase (2,3-dihydroxy-3-methylpentanoate), EC 4.2.1.9
   (R)-2,3-Dihydroxy-3-methylpentanoate → (S)-3-Methyl-2-oxopentanoate + H2O  (cytosol)
   Genes: k141_355_111 or k141_716_7

5. Isoleucine transaminase, EC 2.6.1.42
   2-Oxoglutarate + L-Isoleucine ⇌ (S)-3-Methyl-2-oxopentanoate + L-Glutamate  (cytosol)
   Genes: k141_716_6 or k141_952_65

6. Leucine transaminase, EC 2.6.1.42, 2.6.1.6, 2.6.1.67
   2-Oxoglutarate + L-Leucine ⇌ 4-Methyl-2-oxopentanoate + L-Glutamate  (cytosol)
   Genes: k141_716_6 or k141_952_65

7. Leucine transaminase (irreversible), EC 2.6.1.42, 2.6.1.6, 2.6.1.67
   4-Methyl-2-oxopentanoate + L-Glutamate → 2-Oxoglutarate + L-Leucine  (cytosol)
   Genes: k141_669_47 or k141_716_6

8. Valine transaminase, EC 2.6.1.42, 2.6.1.6
   2-Oxoglutarate + L-Valine ⇌ 3-Methyl-2-oxobutanoate + L-Glutamate  (cytosol)
   Genes: k141_716_6 or k141_952_65

9. 2-isopropylmalate synthase, EC 2.3.3.13
   3-Methyl-2-oxobutanoate + Acetyl-CoA + H2O → 3-Carboxy-3-hydroxy-4-methylpentanoate + CoA + H+  (cytosol)
   Genes: k141_113_62

10. 2-isopropylmalate hydratase, EC 4.2.1.33
   2-Isopropylmaleate + H2O ⇌ 3-Carboxy-3-hydroxy-4-methylpentanoate  (cytosol)
   Genes: k141_113_64 or k141_113_65 or (k141_113_64 and k141_113_65)

11. Valine-pyruvate aminotransferase, EC 2.6.1.66
   3-Methyl-2-oxobutanoate + L-Alanine ⇌ Pyruvate + L-Valine  (cytosol)
   Genes: k141_993_23

12. Acetolactate synthase, EC 2.2.1.6
   H+ + 2 Pyruvate → (S)-2-Acetolactate + CO2  (cytosol)
   Genes: k141_113_59 or k141_113_60 or k141_179_87 or k141_716_4 or k141_716_8 or (k141_113_59 and k141_113_60) or (k141_113_59 and k141_716_4) or (k141_113_59 and k141_948_34) or (k141_716_4 and k141_716_5) or (k141_996_76 and k141_996_77)

13. Ketol-acid reductoisomerase (2,3-dihydroxy-3-methylbutanoate), EC 1.1.1.383, 1.1.1.86
   (R)-2,3-Dihydroxy-3-methylbutanoate + NADP+ ⇌ (S)-2-Acetolactate + H+ + NADPH  (cytosol)
   Genes: k141_716_10

14. 3-hydroxyisobutyryl-CoA hydrolase, EC 3.1.2.4
   (S)-3-Hydroxyisobutyryl-CoA + H2O → 3-Hydroxy-2-methylpropanoate + CoA + H+  (cytosol)
   Genes: k141_1079_74

15. Dihydroxy-acid dehydratase (2,3-dihydroxy-3-methylbutanoate), EC 4.2.1.9
   (R)-2,3-Dihydroxy-3-methylbutanoate → 3-Methyl-2-oxobutanoate + H2O  (cytosol)
   Genes: k141_355_111 or k141_716_7

16. IBHH
   2 methylbutyraldehyde + NADH ⇌ H+ + Isobutanol + NAD+  (cytosol)
   Genes: k141_43_25 or k141_993_5

17. 3-isopropylmalate dehydrogenase, EC 1.1.1.85
   3-Carboxy-2-hydroxy-4-methylpentanoate + NAD+ → 3-Carboxy-4-methyl-2-oxopentanoate + H+ + NADH  (cytosol)
   Genes: k141_113_63 or k141_355_163 or k141_952_105

18. 2-Oxo-4-methyl-3-carboxypentanoate decarboxylation, EC 1.1.1.85
   3-Carboxy-4-methyl-2-oxopentanoate + H+ → 4-Methyl-2-oxopentanoate + CO2  (cytosol)
   Genes: k141_113_63 or k141_952_105 (can also be spontaneous)

19. 3-isopropylmalate dehydratase, EC 4.2.1.33
   3-Carboxy-2-hydroxy-4-methylpentanoate ⇌ 2-Isopropylmaleate + H2O  (cytosol)
   Genes: k141_113_64 or k141_113_65 or (k141_113_64 and k141_113_65)

20. Isovaleryl CoA synthetase
   3-Methylbutanoic acid + ATP + CoA → AMP + Isovaleryl-CoA + Diphosphate  (cytosol)
   Genes: k141_162_30

21. Methylmalonate semialdehyde dehydrogenase, EC 1.2.1.27
   2-Methyl-3-oxopropanoate + CoA + NAD+ → CO2 + NADH + Propanoyl-CoA  (cytosol)
   Genes: k141_111_30 or k141_232_79

22. L-threonine deaminase, EC 4.3.1.19
   L-Threonine → 2-Oxobutanoate + Ammonium  (cytosol)
   Genes: k141_1042_20 or k141_113_59 or k141_113_60 or k141_355_149 or k141_716_8 or k141_818_28

23. Isoleucine biosynthesi step i
   2-Oxobutanoate + Hydroxy ethyl Thiamin diphosphate → (S)-2-Aceto-2-hydroxybutanoate + Thiamine diphosphate  (cytosol)
   Genes: (k141_113_59 and k141_113_60) or (k141_716_4 and k141_716_5) or (k141_996_76 and k141_996_77)

Genes: k141_35_32, k141_1079_74, k141_113_59, k141_113_60, k141_179_87, k141_716_4, k141_948_34, k141_716_5, k141_996_76, k141_996_77, k141_716_8, k141_355_111, k141_716_7, k141_43_25, k141_993_5, k141_716_6, k141_952_65, k141_113_63, k141_355_163, k141_952_105, k141_113_64, k141_113_65, k141_113_62, k141_162_30, k141_716_10, k141_669_47, k141_111_30, k141_232_79, k141_1042_20, k141_355_149, k141_818_28, k141_993_23